One subsystem of Gut microbiome atlas model msp_0123, a genome-scale metabolic model of Prevotella sp. CAG:520 (metagenomic species pangenome msp_0123): 11 reactions.
The model file names no subsystems; reactions are grouped by the subsystem or pathway that their identifiers have in BiGG, VMH, KEGG or MetaCyc, so a group may be only a fragment of its pathway.

reaction | equation | compartment | EC | gene rule | PMID
GTP 7,8-8,9-dihydrolase (pyrophosphate-forming) | 3 H2O + GTP → PPi + Formate + H+ + 2,5-Diamino-6-(5'-phosphoribosylamino)-4-pyrimidineone | cytosol | 3.5.4.25 | - | -
2,5-Diamino-6-hydroxy-4-(5-phosphoribosylamino)-pyrimidine | H2O + H+ + 2,5-Diamino-6-(5'-phosphoribosylamino)-4-pyrimidineone → NH3 + 5-Amino-6--5-phosphoribosylaminouracil | cytosol | 3.5.4.26 | - | -
5-amino-6-(5-phosphoribitylamino)uracil:NADP+ 1'-oxidoreductase | NADPH + H+ + 5-Amino-6--5-phosphoribosylaminouracil → NADP + 5-Amino-6--5-phosphoribitylaminouracil | cytosol | 1.1.1.193 | - | -
pyrimidine phosphatase | H2O + 5-Amino-6--5-phosphoribitylaminouracil → Phosphate + H+ + 4--1-D-Ribitylamino-5-aminouracil | cytosol | 3.1.3.- | - | -
6,7-Dimethyl-8-(1-D-ribityl)lumazine:6,7-dimethyl-8-(1-D-ribityl) | 4--1-D-Ribitylamino-5-aminouracil + 3-4-dihydroxy-2-butanone4-phosphate ⇌ 2 H2O + Phosphate + H+ + 6-7-Dimethyl-8--1-D-ribityllumazine | cytosol | 2.5.1.9 | - | -
6,7-Dimethyl-8-(1-D-ribityl)lumazine:6,7-dimethyl-8-(1-D-ribityl) | 2 6-7-Dimethyl-8--1-D-ribityllumazine → Riboflavin + 4--1-D-Ribitylamino-5-aminouracil | cytosol | 2.5.1.9 | - | -
ATP:riboflavin 5'-phosphotransferase | ATP + Riboflavin → ADP + FMN | cytosol | 2.7.1.26 | - | -
FAD nucleotidohydrolase | AMP + FMN → H2O + FAD | cytosol | 3.6.1.9, 3.6.1.18 | - | -
ATP:FMN adenylyltransferase | ATP + FMN → PPi + FAD | cytosol | 2.7.7.2 | - | -
Riboflavin-5-phosphate phosphohydrolase (acid optimum) | H2O + FMN → Phosphate + H+ + Riboflavin | cytosol | 3.1.3.2 | - | -
3,4-Dihydroxy-2-butanone 4-phosphate synthase | D-Ribulose5-phosphate → Formate + H+ + 3-4-dihydroxy-2-butanone4-phosphate | cytosol | 4.1.99.12 | - | -

Subsystem: Riboflavin metabolism